A KEGG organism pathway
Organism: Pseudomonas hamedanensis (Prokaryotes > Bacteria > other Gammaproteobacteria > Pseudomonas)
Projected from a reference pathway through KEGG orthologs, so not all of it need apply to this organism.
Only part of this genome's gene assignments is listed here.

Reaction sequence 1:
(1) ADP => dADP. dADP + Thioredoxin disulfide + H2O <=> Thioredoxin + ADP (R02017, EC 1.17.4.1). Catalysed by ribonucleoside-diphosphate reductase alpha chain: HU739_021865; ribonucleoside-diphosphate reductase beta chain: HU739_022130.
(2) dADP <=> dATP. ATP + dADP <=> ADP + dATP (R01137, EC 2.7.4.6). Catalysed by nucleoside-diphosphate kinase: ndk (HU739_023700).
(3) New starting compound: GDP => dGDP. dGDP + Thioredoxin disulfide + H2O <=> GDP + Thioredoxin (R02019, EC 1.17.4.1). Catalysed by ribonucleoside-diphosphate reductase alpha chain: HU739_021865; ribonucleoside-diphosphate reductase beta chain: HU739_022130.
(4) dGDP <=> dGTP. ATP + dGDP <=> ADP + dGTP (R01857, EC 2.7.4.6). Catalysed by nucleoside-diphosphate kinase: ndk.
(5) New starting compound: CDP => dCDP. dCDP + Thioredoxin disulfide + H2O <=> Thioredoxin + CDP (R02024, EC 1.17.4.1). Catalysed by ribonucleoside-diphosphate reductase alpha chain: HU739_021865; ribonucleoside-diphosphate reductase beta chain: HU739_022130.
(6) dCDP <=> dCTP. ATP + dCDP <=> ADP + dCTP (R02326, EC 2.7.4.6). Catalysed by nucleoside-diphosphate kinase: ndk.
(7) New starting compound: UDP <=> dUDP. dUDP + Thioredoxin disulfide + H2O <=> Thioredoxin + UDP (R02018, EC 1.17.4.1). Catalysed by ribonucleoside-diphosphate reductase alpha chain: HU739_021865; ribonucleoside-diphosphate reductase beta chain: HU739_022130.
(8) dUDP <=> dUTP. ATP + dUDP <=> ADP + dUTP (R02331, EC 2.7.4.6). Catalysed by nucleoside-diphosphate kinase: ndk.

Reaction sequence 2:
(1) UDP <=> dUDP. Reaction R02018 (HU739_021865, HU739_022130), as in step 7 of reaction sequence 1.
(2) dUDP <=> dUTP. Reaction R02331 (ndk), as in step 8 of reaction sequence 1.
(3) dUTP => dUMP. dUTP + H2O <=> dUMP + Diphosphate (R02100, EC 3.6.1.23). Catalysed by dUTP diphosphatase: dut (HU739_018580).
(4) dUMP => dTMP. dUMP + 5,10-Methylenetetrahydrofolate <=> Dihydrofolate + dTMP (R02101, EC 2.1.1.45). Catalysed by thymidylate synthase: HU739_019375.
(5) dTMP => dTDP. ATP + dTMP <=> ADP + dTDP (R02094, EC 2.7.4.9). Catalysed by dTMP kinase: tmk (HU739_021360), HU739_022330.
(6) dTDP <=> dTTP. ATP + dTDP <=> ADP + dTTP (R02093, EC 2.7.4.6). Catalysed by nucleoside-diphosphate kinase: ndk.

Reaction sequence 3:
(1) IMP => Xanthosine 5'-phosphate. IMP + NAD+ + H2O <=> Xanthosine 5'-phosphate + NADH + H+ (R01130, EC 1.1.1.205). Catalysed by IMP dehydrogenase: guaB (HU739_023620).
(2) Xanthosine 5'-phosphate => GMP. ATP + Xanthosine 5'-phosphate + Ammonia <=> AMP + Diphosphate + GMP (R01230, EC 6.3.5.2). Catalysed by GMP synthase (glutamine-hydrolysing): HU739_017735, guaA (HU739_023615). Alternatively: ATP + Xanthosine 5'-phosphate + L-Glutamine + H2O <=> AMP + Diphosphate + GMP + L-Glutamate (R01231, EC 6.3.5.2). Catalysed by GMP synthase (glutamine-hydrolysing): HU739_017735, guaA.
(3) GMP <=> GDP. ATP + GMP <=> ADP + GDP (R00332, EC 2.7.4.8). Catalysed by guanylate kinase: gmk (HU739_018535).
(4) GDP <=> GTP. ATP + GDP <=> ADP + GTP (R00330, EC 2.7.4.6). Catalysed by nucleoside-diphosphate kinase: ndk.

Reaction sequence 4:
(1) UMP <=> UDP. ATP + UMP <=> ADP + UDP (R00158, EC 2.7.4.22). Catalysed by uridylate kinase: pyrH (HU739_012000).
(2) UDP <=> UTP. ATP + UDP <=> ADP + UTP (R00156, EC 2.7.4.6). Catalysed by nucleoside-diphosphate kinase: ndk.
(3) UTP => CTP. ATP + UTP + Ammonia <=> ADP + Orthophosphate + CTP (R00571, EC 6.3.4.2). Catalysed by CTP synthase: HU739_011920. Alternatively: ATP + UTP + L-Glutamine + H2O <=> ADP + Orthophosphate + CTP + L-Glutamate (R00573, EC 6.3.4.2). Catalysed by CTP synthase: HU739_011920.
(4) CTP <=> CDP. ATP + CDP <=> ADP + CTP (R00570, EC 2.7.4.6). Catalysed by nucleoside-diphosphate kinase: ndk.

Reaction sequence 5 (genes listed for only part of it):
(1) AMP => IMP. Reaction R00181.
(2) IMP => Inosine. IMP + H2O <=> Inosine + Orthophosphate (R01126, EC 3.1.3.5, 3.1.3.-). Catalysed by 5'-nucleotidase: HU739_020675; 5'/3'-nucleotidase: surE (HU739_011870); GMP/IMP 5'-nucleotidase: yrfG (HU739_016245).
(3) From the substrate of step 1: AMP => Adenosine. AMP + H2O <=> Adenosine + Orthophosphate (R00183, EC 3.1.3.5). Catalysed by 5'-nucleotidase: HU739_020675; 5'/3'-nucleotidase: surE.
(4) Adenosine => Inosine. Adenosine + H2O <=> Inosine + Ammonia (R01560, EC 3.5.4.4). Catalysed by purine-nucleoside/S-methyl-5'-thioadenosine phosphorylase / adenosine deaminase: pgeF (HU739_024895).
(5) Inosine <=> Hypoxanthine. Inosine + Orthophosphate <=> Hypoxanthine + alpha-D-Ribose 1-phosphate (R01863, EC 2.4.2.1). Catalysed by purine-nucleoside/S-methyl-5'-thioadenosine phosphorylase / adenosine deaminase: pgeF; purine/pyrimidine-nucleoside phosphorylase: HU739_020410.
(6) Hypoxanthine => Xanthine. Hypoxanthine + NAD+ + H2O <=> Xanthine + NADH + H+ (R01768, EC 1.17.1.4). Catalysed by xanthine dehydrogenase YagR molybdenum-binding subunit: HU739_007025; xanthine dehydrogenase YagS FAD-binding subunit: HU739_007020; xanthine dehydrogenase small subunit: xdhA (HU739_008590); xanthine dehydrogenase large subunit: xdhB (HU739_008595); xanthine dehydrogenase YagT iron-sulfur-binding subunit: paoA (HU739_007015).
(7) Xanthine => Urate. Xanthine + NAD+ + H2O <=> Urate + NADH + H+ (R02103, EC 1.17.1.4). Catalysed by xanthine dehydrogenase YagR molybdenum-binding subunit: HU739_007025; xanthine dehydrogenase YagS FAD-binding subunit: HU739_007020; xanthine dehydrogenase small subunit: xdhA; xanthine dehydrogenase large subunit: xdhB; xanthine dehydrogenase YagT iron-sulfur-binding subunit: paoA.

Reaction sequence 6:
(1) IMP => N6-(1,2-Dicarboxyethyl)-AMP. GTP + IMP + L-Aspartate <=> GDP + Orthophosphate + N6-(1,2-Dicarboxyethyl)-AMP (R01135, EC 6.3.4.4). Catalysed by adenylosuccinate synthase: HU739_014900.
(2) N6-(1,2-Dicarboxyethyl)-AMP => AMP. N6-(1,2-Dicarboxyethyl)-AMP <=> Fumarate + AMP (R01083, EC 4.3.2.2). Catalysed by adenylosuccinate lyase: purB (HU739_001475).
(3) AMP <=> ADP. ATP + AMP <=> 2 ADP (R00127, EC 2.7.4.3). Catalysed by adenylate kinase: adk (HU739_012160).
(4) ADP <=> ATP. ATP + NDP <=> ADP + Nucleoside triphosphate (R00331, EC 2.7.4.6). Catalysed by nucleoside-diphosphate kinase: ndk.

Reaction sequence 7:
(1) GMP => Guanosine. GMP + H2O <=> Guanosine + Orthophosphate (R01227, EC 3.1.3.5, 3.1.3.-). Catalysed by 5'-nucleotidase: HU739_020675; 5'/3'-nucleotidase: surE; GMP/IMP 5'-nucleotidase: yrfG.
(2) Guanosine <=> Guanine. Guanosine + Orthophosphate <=> Guanine + alpha-D-Ribose 1-phosphate (R02147, EC 2.4.2.1). Catalysed by purine-nucleoside/S-methyl-5'-thioadenosine phosphorylase / adenosine deaminase: pgeF; purine/pyrimidine-nucleoside phosphorylase: HU739_020410.
(3) Guanine => Xanthine. Guanine + H2O <=> Xanthine + Ammonia (R01676, EC 3.5.4.3). Catalysed by guanine deaminase: guaD (HU739_008605).
(4) Xanthine => Urate. Reaction R02103 (HU739_007025, HU739_007020, xdhA, xdhB, paoA), as in step 7 of reaction sequence 5.

Further reactions:
AMP => Adenine. AMP + H2O <=> Adenine + D-Ribose 5-phosphate (R00182, EC 3.2.2.4). Catalysed by AMP nucleosidase: amn (HU739_025375); pyrimidine/purine-5'-nucleotide nucleosidase: ppnN (HU739_006075).
Adenine <=> AMP. AMP + Diphosphate <=> Adenine + 5-Phospho-alpha-D-ribose 1-diphosphate (R00190, EC 2.4.2.7). Catalysed by adenine phosphoribosyltransferase: HU739_008515.
Adenine => Hypoxanthine. Adenine + H2O <=> Hypoxanthine + Ammonia (R01244, EC 3.5.4.2). Catalysed by adenine deaminase: HU739_014190.
Hypoxanthine => IMP. IMP + Diphosphate <=> Hypoxanthine + 5-Phospho-alpha-D-ribose 1-diphosphate (R01132, EC 2.4.2.8). Catalysed by hypoxanthine phosphoribosyltransferase: HU739_024300.
dGTP => Deoxyguanosine. dGTP + H2O <=> Deoxyguanosine + Triphosphate (R01856, EC 3.1.5.1). Catalysed by dGTPase: HU739_020515.
dGMP => Deoxyguanosine. dGMP + H2O <=> Deoxyguanosine + Orthophosphate (R01968, EC 3.1.3.5). Catalysed by 5'-nucleotidase: HU739_020675; 5'/3'-nucleotidase: surE.
Guanine => GMP. GMP + Diphosphate <=> Guanine + 5-Phospho-alpha-D-ribose 1-diphosphate (R01229, EC 2.4.2.22, 2.4.2.8). Catalysed by hypoxanthine phosphoribosyltransferase: HU739_024300; xanthine phosphoribosyltransferase: HU739_018715.
dGMP <=> dGDP. ATP + dGMP <=> ADP + dGDP (R02090, EC 2.7.4.8). Catalysed by guanylate kinase: gmk.
CMP => Cytosine. CMP + H2O <=> Cytosine + D-Ribose 5-phosphate (R00510, EC 3.2.2.10). Catalysed by pyrimidine/purine-5'-nucleotide nucleosidase: ppnN.
Cytosine => Uracil. Cytosine + H2O <=> Uracil + Ammonia (R00974, EC 3.5.4.1). Catalysed by cytosine/creatinine deaminase: codA (HU739_000600).
Uracil => UMP. UMP + Diphosphate <=> Uracil + 5-Phospho-alpha-D-ribose 1-diphosphate (R00966, EC 2.4.2.9). Catalysed by uracil phosphoribosyltransferase: upp (HU739_024305); pyrimidine operon attenuation protein / uracil phosphoribosyltransferase: pyrR (HU739_019655).
UMP => Uridine. UMP + H2O <=> Uridine + Orthophosphate (R00963, EC 3.1.3.5). Catalysed by 5'-nucleotidase: HU739_020675; 5'/3'-nucleotidase: surE.
UMP => Uracil. UMP + H2O <=> Uracil + D-Ribose 5-phosphate (R12955, EC 3.2.2.10). Catalysed by pyrimidine/purine-5'-nucleotide nucleosidase: ppnN.
Uridine <=> Uracil. Uridine + Orthophosphate <=> Uracil + alpha-D-Ribose 1-phosphate (R01876, EC 2.4.2.2). Catalysed by purine/pyrimidine-nucleoside phosphorylase: HU739_020410.
CMP => Cytidine. CMP + H2O <=> Cytidine + Orthophosphate (R00511, EC 3.1.3.5). Catalysed by 5'-nucleotidase: HU739_020675; 5'/3'-nucleotidase: surE.
CMP <=> CDP. ATP + CMP <=> ADP + CDP (R00512, EC 2.7.4.25). Catalysed by CMP/dCMP kinase: cmk (HU739_020970).
Cytidine <=> Cytosine. Cytidine + Orthophosphate <=> Cytosine + alpha-D-Ribose 1-phosphate (R02296, EC 2.4.2.2). Catalysed by purine/pyrimidine-nucleoside phosphorylase: HU739_020410.
dUMP => dUDP. ATP + dUMP <=> ADP + dUDP (R02098, EC 2.7.4.9). Catalysed by dTMP kinase: tmk, HU739_022330.
dUMP => Deoxyuridine. dUMP + H2O <=> Deoxyuridine + Orthophosphate (R02102, EC 3.1.3.5). Catalysed by 5'-nucleotidase: HU739_020675; 5'/3'-nucleotidase: surE.
dCMP => Deoxycytidine. dCMP + H2O <=> Deoxycytidine + Orthophosphate (R01664, EC 3.1.3.5). Catalysed by 5'-nucleotidase: HU739_020675; 5'/3'-nucleotidase: surE.
dCMP <=> dCDP. ATP + dCMP <=> ADP + dCDP (R01665, EC 2.7.4.25). Catalysed by CMP/dCMP kinase: cmk.
dCTP => dUTP. dCTP + H2O <=> dUTP + Ammonia (R02325, EC 3.5.4.13). Catalysed by dCTP deaminase: dcd (HU739_011485).
dTMP => Thymidine. dTMP + H2O <=> Thymidine + Orthophosphate (R01569, EC 3.1.3.5). Catalysed by 5'-nucleotidase: HU739_020675; 5'/3'-nucleotidase: surE.
dTMP => Thymine. dTMP + H2O <=> Thymine + 2-Deoxy-D-ribose 1-phosphate (R12956, EC 3.2.2.10). Catalysed by pyrimidine/purine-5'-nucleotide nucleosidase: ppnN.
Thymidine <=> Thymine. Thymidine + Orthophosphate <=> Thymine + 2-Deoxy-D-ribose 1-phosphate (R01570, EC 2.4.2.2). Catalysed by purine/pyrimidine-nucleoside phosphorylase: HU739_020410.
dTTP => dTMP. dTTP + H2O <=> dTMP + Diphosphate (R11323, EC 3.6.1.9). Catalysed by nucleoside triphosphate diphosphatase: mazG (HU739_021715).
Adenosine <=> Adenine. Adenosine + Orthophosphate <=> Adenine + alpha-D-Ribose 1-phosphate (R01561, EC 2.4.2.1). Catalysed by purine-nucleoside/S-methyl-5'-thioadenosine phosphorylase / adenosine deaminase: pgeF; purine/pyrimidine-nucleoside phosphorylase: HU739_020410.
Xanthine => Xanthosine 5'-phosphate. Xanthosine 5'-phosphate + Diphosphate <=> Xanthine + 5-Phospho-alpha-D-ribose 1-diphosphate (R02142, EC 2.4.2.22, 2.4.2.8). Catalysed by hypoxanthine phosphoribosyltransferase: HU739_024300; xanthine phosphoribosyltransferase: HU739_018715.
Xanthosine 5'-phosphate => Xanthosine. Xanthosine 5'-phosphate + H2O <=> Xanthosine + Orthophosphate (R02719, EC 3.1.3.5). Catalysed by 5'-nucleotidase: HU739_020675; 5'/3'-nucleotidase: surE.
Xanthosine <=> Xanthine. Xanthosine + Orthophosphate <=> Xanthine + alpha-D-Ribose 1-phosphate (R02297, EC 2.4.2.1). Catalysed by purine/pyrimidine-nucleoside phosphorylase: HU739_020410.
ATP => AMP. ATP + H2O <=> AMP + Diphosphate (R00087, EC 3.6.1.9). Catalysed by nucleoside triphosphate diphosphatase: mazG.
GTP => GMP. GTP + H2O <=> GMP + Diphosphate (R00426, EC 3.6.1.9). Catalysed by nucleoside triphosphate diphosphatase: mazG.
UTP => UMP. UTP + H2O <=> UMP + Diphosphate (R00662, EC 3.6.1.9). Catalysed by nucleoside triphosphate diphosphatase: mazG.
CTP => CMP. CTP + H2O <=> CMP + Diphosphate (R00515, EC 3.6.1.9). Catalysed by nucleoside triphosphate diphosphatase: mazG.
XTP => Xanthosine 5'-phosphate. XTP + H2O <=> Xanthosine 5'-phosphate + Diphosphate (R02720, EC 3.6.1.66). Catalysed by XTP/dITP diphosphohydrolase: rdgB (HU739_019595).
dIDP <=> dITP. ATP + dIDP <=> ADP + dITP (R03530, EC 2.7.4.6). Catalysed by nucleoside-diphosphate kinase: ndk.
dITP => 2'-Deoxyinosine 5'-phosphate. dITP + H2O <=> 2'-Deoxyinosine 5'-phosphate + Diphosphate (R03531, EC 3.6.1.66). Catalysed by XTP/dITP diphosphohydrolase: rdgB.
2'-Deoxyinosine 5'-phosphate => Deoxyinosine. 2'-Deoxyinosine 5'-phosphate + H2O <=> Deoxyinosine + Orthophosphate (R12958, EC 3.1.3.5). Catalysed by 5'-nucleotidase: HU739_020675; 5'/3'-nucleotidase: surE.
IDP <=> ITP. ATP + IDP <=> ADP + ITP (R00722, EC 2.7.4.6). Catalysed by nucleoside-diphosphate kinase: ndk.
dAMP <=> dADP. ATP + dAMP <=> ADP + dADP (R01547, EC 2.7.4.3). Catalysed by adenylate kinase: adk.
dAMP => Deoxyadenosine. dAMP + H2O <=> Deoxyadenosine + Orthophosphate (R02088, EC 3.1.3.5). Catalysed by 5'-nucleotidase: HU739_020675; 5'/3'-nucleotidase: surE.

Name of this pathway: Nucleotide metabolism - Pseudomonas hamedanensis
KEGG pathway phv01232
Class: Pathway map

Modules complete in this genome:
Adenine ribonucleotide biosynthesis, IMP => ADP,ATP (M00049)
Guanine ribonucleotide biosynthesis, IMP => GDP,GTP (M00050)
Pyrimidine ribonucleotide biosynthesis, UMP => UDP/UTP,CDP/CTP (M00052)
Deoxyribonucleotide biosynthesis, ADP/GDP/CDP/UDP => dATP/dGTP/dCTP/dUTP (M00053)
Pyrimidine deoxyribonucleotide biosynthesis, UDP => dTTP (M00938)
Guanine ribonucleotide degradation, GMP => Urate (M00959)
Adenine ribonucleotide degradation, AMP => Urate (M00958)
